One subsystem of EC_HMR_wBiomass (SysBioChalmers/EnzymeConstrained_humanModels), a genome-scale metabolic model of Homo sapiens: 2174 reactions and 247 genes (part 6 of 10).
The model file names no subsystems; reactions are grouped by the subsystem or pathway that their identifiers have in BiGG, VMH, KEGG or MetaCyc, so a group may be only a fragment of its pathway.

reaction | equation | compartment | EC | gene rule | PMID
HMR_6379 | homoserine [extracellular] + Na+ [extracellular] → homoserine [cytosol] + Na+ [cytosol] | several | - | (SLC7A2) or (SLC7A1) or (SLC7A3) | -
HMR_5675 | homoserine [cytosol] + Na+ [extracellular] + tryptophan [extracellular] → homoserine [extracellular] + Na+ [cytosol] + tryptophan [cytosol] | several | - | (SLC7A6) or (SLC7A5) | -
HMR_6383 | H+ [cytosol] + homoserine [extracellular] + Na+ [extracellular] → H+ [extracellular] + homoserine [cytosol] + Na+ [cytosol] | several | - | (SLC7A2) or (SLC7A1) or (SLC7A3) | -
HMR_5690 | homoserine [cytosol] + Na+ [extracellular] + phenylalanine [extracellular] → homoserine [extracellular] + Na+ [cytosol] + phenylalanine [cytosol] | several | - | SLC7A6 | -
(reversible) | homoserine [extracellular] → homoserine [cytosol] | several | - | - | -
HMR_5705 | homoserine [cytosol] + Na+ [extracellular] + tyrosine [extracellular] → homoserine [extracellular] + Na+ [cytosol] + tyrosine [cytosol] | several | - | SLC7A6 | -
(reversible) | homoserine [extracellular] + serine [cytosol] → homoserine [cytosol] + serine [extracellular] | several | - | SLC7A5 | -
HMR_5750 | homoserine [cytosol] + Na+ [extracellular] + proline [extracellular] → homoserine [extracellular] + Na+ [cytosol] + proline [cytosol] | several | - | SLC7A6 | -
(reversible) | homoserine [extracellular] + methionine [cytosol] → homoserine [cytosol] + methionine [extracellular] | several | - | SLC7A5 | -
HMR_5780 | homoserine [cytosol] + Na+ [extracellular] + valine [extracellular] → homoserine [extracellular] + Na+ [cytosol] + valine [cytosol] | several | - | SLC7A6 | -
(reversible) | homoserine [extracellular] + tryptophan [cytosol] → homoserine [cytosol] + tryptophan [extracellular] | several | - | (SLC7A5) or (ABCA1) | -
HMR_5795 | homoserine [cytosol] + Na+ [extracellular] + threonine [extracellular] → homoserine [extracellular] + Na+ [cytosol] + threonine [cytosol] | several | - | SLC7A6 | -
(reversible) | homoserine [extracellular] + phenylalanine [cytosol] → homoserine [cytosol] + phenylalanine [extracellular] | several | - | (SLC7A5) or (ABCA1) | -
HMR_5921 | homoserine [cytosol] + lysine [extracellular] → homoserine [extracellular] + lysine [cytosol] | several | - | (SLC7A9) or (SLC7A6) or (SLC3A1) | -
(reversible) | homoserine [extracellular] + tyrosine [cytosol] → homoserine [cytosol] + tyrosine [extracellular] | several | - | SLC7A5 | -
HMR_5953 | homoserine [cytosol] + ornithine [extracellular] → homoserine [extracellular] + ornithine [cytosol] | several | - | (SLC7A9) or (SLC7A6) or (SLC3A1) | -
(reversible) | homoserine [extracellular] + leucine [cytosol] → homoserine [cytosol] + leucine [extracellular] | several | - | SLC7A5 | -
HMR_5969 | histidine [extracellular] + homoserine [cytosol] → histidine [cytosol] + homoserine [extracellular] | several | - | (SLC7A9) or (SLC7A6) or (SLC3A1) | -
HMR_5845 | histidine [cytosol] + Na+ [extracellular] + serine [extracellular] → histidine [extracellular] + Na+ [cytosol] + serine [cytosol] | several | - | SLC7A6 | -
HMR_5958 | histidine [extracellular] + serine [cytosol] → histidine [cytosol] + serine [extracellular] | several | - | (SLC7A9) or (SLC7A6) or (SLC3A1) | -
HMR_5850 | histidine [cytosol] + methionine [extracellular] + Na+ [extracellular] → histidine [extracellular] + methionine [cytosol] + Na+ [cytosol] | several | - | SLC7A6 | -
HMR_5959 | histidine [extracellular] + methionine [cytosol] → histidine [cytosol] + methionine [extracellular] | several | - | (SLC7A9) or (SLC7A6) or (SLC3A1) | -
HMR_5855 | histidine [cytosol] + Na+ [extracellular] + tryptophan [extracellular] → histidine [extracellular] + Na+ [cytosol] + tryptophan [cytosol] | several | - | SLC7A6 | -
HMR_5960 | histidine [extracellular] + tryptophan [cytosol] → histidine [cytosol] + tryptophan [extracellular] | several | - | (SLC7A9) or (SLC7A6) or (SLC3A1) | -
HMR_5860 | histidine [cytosol] + Na+ [extracellular] + phenylalanine [extracellular] → histidine [extracellular] + Na+ [cytosol] + phenylalanine [cytosol] | several | - | SLC7A6 | -
HMR_5961 | histidine [extracellular] + phenylalanine [cytosol] → histidine [cytosol] + phenylalanine [extracellular] | several | - | (SLC7A9) or (SLC7A6) or (SLC3A1) | -
HMR_5865 | histidine [cytosol] + Na+ [extracellular] + tyrosine [extracellular] → histidine [extracellular] + Na+ [cytosol] + tyrosine [cytosol] | several | - | SLC7A6 | -
HMR_5962 | histidine [extracellular] + tyrosine [cytosol] → histidine [cytosol] + tyrosine [extracellular] | several | - | (SLC7A9) or (SLC7A6) or (SLC3A1) | -
HMR_5875 | histidine [cytosol] + leucine [extracellular] + Na+ [extracellular] → histidine [extracellular] + leucine [cytosol] + Na+ [cytosol] | several | - | SLC7A6 | -
HMR_5964 | histidine [extracellular] + leucine [cytosol] → histidine [cytosol] + leucine [extracellular] | several | - | (SLC7A9) or (SLC7A6) or (SLC3A1) | -
HMR_5880 | histidine [cytosol] + Na+ [extracellular] + proline [extracellular] → histidine [extracellular] + Na+ [cytosol] + proline [cytosol] | several | - | SLC7A6 | -
HMR_5965 | histidine [extracellular] + proline [cytosol] → histidine [cytosol] + proline [extracellular] | several | - | (SLC7A9) or (SLC7A6) or (SLC3A1) | -
HMR_5890 | histidine [cytosol] + Na+ [extracellular] + valine [extracellular] → histidine [extracellular] + Na+ [cytosol] + valine [cytosol] | several | - | SLC7A6 | -
HMR_5967 | histidine [extracellular] + valine [cytosol] → histidine [cytosol] + valine [extracellular] | several | - | (SLC7A9) or (SLC7A6) or (SLC3A1) | -
HMR_5895 | histidine [cytosol] + Na+ [extracellular] + threonine [extracellular] → histidine [extracellular] + Na+ [cytosol] + threonine [cytosol] | several | - | SLC7A6 | -
HMR_5968 | histidine [extracellular] + threonine [cytosol] → histidine [cytosol] + threonine [extracellular] | several | - | (SLC7A9) or (SLC7A6) or (SLC3A1) | -
HMR_5905 | histidine [cytosol] + isoleucine [extracellular] + Na+ [extracellular] → histidine [extracellular] + isoleucine [cytosol] + Na+ [cytosol] | several | - | SLC7A6 | -
HMR_5970 | histidine [extracellular] + isoleucine [cytosol] → histidine [cytosol] + isoleucine [extracellular] | several | - | (SLC7A9) or (SLC7A6) or (SLC3A1) | -
(reversible) | arginine [extracellular] + histidine [cytosol] → arginine [cytosol] + histidine [extracellular] | several | - | (SLC7A6) or (SLC7A5) | -
HMR_6384 | H+ [cytosol] + histidine [extracellular] + Na+ [extracellular] → H+ [extracellular] + histidine [cytosol] + Na+ [cytosol] | several | - | (SLC38A5) or (ENSG00000087916) or (SLC38A2) | -
(reversible) | citrulline [extracellular] + histidine [cytosol] → citrulline [cytosol] + histidine [extracellular] | several | - | (SLC7A6) or (SLC7A5) | -
HMR 9593 | chloride [extracellular] + histidine [extracellular] + 2 Na+ [extracellular] → chloride [cytosol] + histidine [cytosol] + 2 Na+ [cytosol] | several | - | (ENSG00000087916) or (SLC6A9) | -
(reversible) | histidine [extracellular] → histidine [cytosol] | several | - | (SLC7A2) or (SLC7A8) or (SLC7A5) or (SLC36A1) or (SLC7A1) or (SLC43A1) or (SLC7A7) or (SLC7A3) or (SLC43A2) or (SLC3A2) | -
(reversible) | histidine [extracellular] + lysine [cytosol] → histidine [cytosol] + lysine [extracellular] | several | - | (SLC7A6) or (SLC7A5) | -
HMR_5917 | lysine [extracellular] + proline [cytosol] → lysine [cytosol] + proline [extracellular] | several | - | (SLC7A9) or (SLC7A6) or (SLC3A1) | -
HMR_5872 | leucine [extracellular] + lysine [cytosol] + Na+ [extracellular] → leucine [cytosol] + lysine [extracellular] + Na+ [cytosol] | several | - | SLC7A6 | -
HMR_5655 | leucine [cytosol] + methionine [extracellular] + Na+ [extracellular] → leucine [extracellular] + methionine [cytosol] + Na+ [cytosol] | several | - | (SLC7A6) or (SLC7A5) | -
HMR_5736 | isoleucine [cytosol] + leucine [extracellular] + Na+ [extracellular] → isoleucine [extracellular] + leucine [cytosol] + Na+ [cytosol] | several | - | SLC7A6 | -
HMR_5902 | isoleucine [extracellular] + lysine [cytosol] + Na+ [extracellular] → isoleucine [cytosol] + lysine [extracellular] + Na+ [cytosol] | several | - | SLC7A6 | -
HMR_5661 | isoleucine [cytosol] + methionine [extracellular] + Na+ [extracellular] → isoleucine [extracellular] + methionine [cytosol] + Na+ [cytosol] | several | - | (SLC7A6) or (SLC7A5) | -
HMR_5904 | isoleucine [extracellular] + Na+ [extracellular] + ornithine [cytosol] → isoleucine [cytosol] + Na+ [cytosol] + ornithine [extracellular] | several | - | SLC7A6 | -
HMR_5676 | isoleucine [cytosol] + Na+ [extracellular] + tryptophan [extracellular] → isoleucine [extracellular] + Na+ [cytosol] + tryptophan [cytosol] | several | - | (SLC7A6) or (SLC7A5) | -
HMR_9594 | chloride [extracellular] + isoleucine [extracellular] + 2 Na+ [extracellular] → chloride [cytosol] + isoleucine [cytosol] + 2 Na+ [cytosol] | several | - | (ENSG00000087916) or (SLC6A9) | -
HMR_5691 | isoleucine [cytosol] + Na+ [extracellular] + phenylalanine [extracellular] → isoleucine [extracellular] + Na+ [cytosol] + phenylalanine [cytosol] | several | - | SLC7A6 | -
(reversible) | isoleucine [extracellular] → isoleucine [cytosol] | several | - | (SLC7A2) or (SLC7A8) or (SLC7A5) or (SLC36A1) or (SLC7A1) or (SLC43A1) or (SLC7A7) or (SLC7A3) or (SLC43A2) or (SLC3A2) | -
HMR_5706 | isoleucine [cytosol] + Na+ [extracellular] + tyrosine [extracellular] → isoleucine [extracellular] + Na+ [cytosol] + tyrosine [cytosol] | several | - | SLC7A6 | -
(reversible) | isoleucine [extracellular] + serine [cytosol] → isoleucine [cytosol] + serine [extracellular] | several | - | SLC7A5 | -
HMR_5751 | isoleucine [cytosol] + Na+ [extracellular] + proline [extracellular] → isoleucine [extracellular] + Na+ [cytosol] + proline [cytosol] | several | - | SLC7A6 | -
(reversible) | isoleucine [extracellular] + methionine [cytosol] → isoleucine [cytosol] + methionine [extracellular] | several | - | SLC7A5 | -
HMR_5781 | isoleucine [cytosol] + Na+ [extracellular] + valine [extracellular] → isoleucine [extracellular] + Na+ [cytosol] + valine [cytosol] | several | - | SLC7A6 | -
(reversible) | isoleucine [extracellular] + tryptophan [cytosol] → isoleucine [cytosol] + tryptophan [extracellular] | several | - | (SLC7A5) or (ABCA1) | -
HMR_5796 | isoleucine [cytosol] + Na+ [extracellular] + threonine [extracellular] → isoleucine [extracellular] + Na+ [cytosol] + threonine [cytosol] | several | - | SLC7A6 | -
(reversible) | isoleucine [extracellular] + phenylalanine [cytosol] → isoleucine [cytosol] + phenylalanine [extracellular] | several | - | (SLC7A5) or (ABCA1) | -
HMR_5922 | isoleucine [cytosol] + lysine [extracellular] → isoleucine [extracellular] + lysine [cytosol] | several | - | (SLC7A9) or (SLC7A6) or (SLC3A1) | -
(reversible) | isoleucine [extracellular] + tyrosine [cytosol] → isoleucine [cytosol] + tyrosine [extracellular] | several | - | SLC7A5 | -
HMR_5954 | isoleucine [cytosol] + ornithine [extracellular] → isoleucine [extracellular] + ornithine [cytosol] | several | - | (SLC7A9) or (SLC7A6) or (SLC3A1) | -
(reversible) | isoleucine [extracellular] + leucine [cytosol] → isoleucine [cytosol] + leucine [extracellular] | several | - | SLC7A5 | -
(reversible) | glycine [extracellular] + isoleucine [cytosol] → glycine [cytosol] + isoleucine [extracellular] | several | - | SLC7A5 | -
(reversible) | isoleucine [extracellular] + proline [cytosol] → isoleucine [cytosol] + proline [extracellular] | several | - | SLC7A5 | -
(reversible) | alanine [extracellular] + isoleucine [cytosol] → alanine [cytosol] + isoleucine [extracellular] | several | - | SLC7A5 | -
(reversible) | isoleucine [extracellular] + valine [cytosol] → isoleucine [cytosol] + valine [extracellular] | several | - | SLC7A5 | -
(reversible) | glutamine [extracellular] + isoleucine [cytosol] → glutamine [cytosol] + isoleucine [extracellular] | several | - | SLC7A5 | -
(reversible) | isoleucine [extracellular] + threonine [cytosol] → isoleucine [cytosol] + threonine [extracellular] | several | - | SLC7A5 | -
(reversible) | cysteine [extracellular] + isoleucine [cytosol] → cysteine [cytosol] + isoleucine [extracellular] | several | - | SLC7A5 | -
(reversible) | asparagine [extracellular] + isoleucine [cytosol] → asparagine [cytosol] + isoleucine [extracellular] | several | - | SLC7A5 | -
(reversible) | homoserine [extracellular] + isoleucine [cytosol] → homoserine [cytosol] + isoleucine [extracellular] | several | - | SLC7A5 | -
(reversible) | glycine [extracellular] + homoserine [cytosol] → glycine [cytosol] + homoserine [extracellular] | several | - | SLC7A5 | -
(reversible) | homoserine [extracellular] + proline [cytosol] → homoserine [cytosol] + proline [extracellular] | several | - | SLC7A5 | -
(reversible) | alanine [extracellular] + homoserine [cytosol] → alanine [cytosol] + homoserine [extracellular] | several | - | SLC7A5 | -
(reversible) | homoserine [extracellular] + valine [cytosol] → homoserine [cytosol] + valine [extracellular] | several | - | SLC7A5 | -
(reversible) | glutamine [extracellular] + homoserine [cytosol] → glutamine [cytosol] + homoserine [extracellular] | several | - | SLC7A5 | -
(reversible) | homoserine [extracellular] + threonine [cytosol] → homoserine [cytosol] + threonine [extracellular] | several | - | SLC7A5 | -
(reversible) | cysteine [extracellular] + homoserine [cytosol] → cysteine [cytosol] + homoserine [extracellular] | several | - | SLC7A5 | -
(reversible) | asparagine [extracellular] + homoserine [cytosol] → asparagine [cytosol] + homoserine [extracellular] | several | - | SLC7A5 | -
HMR_5091 | threonine [extracellular] → threonine [cytosol] | several | - | (SLC7A2) or (SLC7A8) or (SLC7A5) or (SLC36A1) or (SLC7A10) or (SLC7A1) or (SLC43A1) or (SLC7A7) or (SLC7A3) or (SLC43A2) or (SLC3A2) | -
HMR_5530 | threonine [cytosol] + tryptophan [extracellular] → threonine [extracellular] + tryptophan [cytosol] | several | - | (SLC7A5) or (ABCA1) | -
HMR_5326 | Na+ [extracellular] + threonine [extracellular] → Na+ [cytosol] + threonine [cytosol] | several | - | (SLC6A15) or (ENSG00000087916) or (SLC38A1) or (SLC38A2) or (SLC38A4) | -
HMR_5547 | threonine [cytosol] + tyrosine [extracellular] → threonine [extracellular] + tyrosine [cytosol] | several | - | (SLC7A5) or (SLC4A5) | -
HMR_5509 | serine [cytosol] + threonine [extracellular] → serine [extracellular] + threonine [cytosol] | several | - | SLC7A5 | -
HMR_5079 | serine [extracellular] → serine [cytosol] | several | - | (SLC7A2) or (SLC7A8) or (SLC7A5) or (SLC36A1) or (SLC7A10) or (SLC7A1) or (SLC43A1) or (SLC7A7) or (SLC7A3) or (SLC43A2) or (SLC3A2) | -
HMR_5501 | serine [cytosol] + tryptophan [extracellular] → serine [extracellular] + tryptophan [cytosol] | several | - | SLC7A5 | -
HMR_5500 | methionine [cytosol] + serine [extracellular] → methionine [extracellular] + serine [cytosol] | several | - | SLC7A5 | -
HMR_5650 | methionine [extracellular] + Na+ [extracellular] + serine [cytosol] → methionine [cytosol] + Na+ [cytosol] + serine [extracellular] | several | - | (SLC7A6) or (SLC7A5) | -
HMR_5512 | methionine [cytosol] + tryptophan [extracellular] → methionine [extracellular] + tryptophan [cytosol] | several | - | SLC7A5 | -
HMR_5651 | methionine [extracellular] + Na+ [extracellular] + tryptophan [cytosol] → methionine [cytosol] + Na+ [cytosol] + tryptophan [extracellular] | several | - | (SLC7A6) or (SLC7A5) | -
HMR_5514 | methionine [cytosol] + tyrosine [extracellular] → methionine [extracellular] + tyrosine [cytosol] | several | - | SLC7A5 | -
HMR_5652 | methionine [extracellular] + Na+ [extracellular] + phenylalanine [cytosol] → methionine [cytosol] + Na+ [cytosol] + phenylalanine [extracellular] | several | - | (SLC7A6) or (SLC7A5) | -
HMR_5519 | methionine [cytosol] + valine [extracellular] → methionine [extracellular] + valine [cytosol] | several | - | SLC7A5 | -
HMR_5653 | methionine [extracellular] + Na+ [extracellular] + tyrosine [cytosol] → methionine [cytosol] + Na+ [cytosol] + tyrosine [extracellular] | several | - | (SLC7A6) or (SLC7A5) | -
HMR_5520 | methionine [cytosol] + threonine [extracellular] → methionine [extracellular] + threonine [cytosol] | several | - | SLC7A5 | -
HMR_5656 | methionine [extracellular] + Na+ [extracellular] + proline [cytosol] → methionine [cytosol] + Na+ [cytosol] + proline [extracellular] | several | - | (SLC7A6) or (SLC7A5) | -
HMR_5635 | methionine [cytosol] + Na+ [extracellular] + serine [extracellular] → methionine [extracellular] + Na+ [cytosol] + serine [cytosol] | several | - | (SLC7A6) or (SLC7A5) | -
HMR_5658 | methionine [extracellular] + Na+ [extracellular] + valine [cytosol] → methionine [cytosol] + Na+ [cytosol] + valine [extracellular] | several | - | (SLC7A6) or (SLC7A5) | -
HMR_5666 | methionine [cytosol] + Na+ [extracellular] + tryptophan [extracellular] → methionine [extracellular] + Na+ [cytosol] + tryptophan [cytosol] | several | - | (SLC7A6) or (SLC7A5) | -
HMR_5659 | methionine [extracellular] + Na+ [extracellular] + threonine [cytosol] → methionine [cytosol] + Na+ [cytosol] + threonine [extracellular] | several | - | (SLC7A6) or (SLC7A5) | -
HMR_5681 | methionine [cytosol] + Na+ [extracellular] + phenylalanine [extracellular] → methionine [extracellular] + Na+ [cytosol] + phenylalanine [cytosol] | several | - | SLC7A6 | -
HMR_5849 | methionine [extracellular] + Na+ [extracellular] + ornithine [cytosol] → methionine [cytosol] + Na+ [cytosol] + ornithine [extracellular] | several | - | SLC7A6 | -
HMR_5696 | methionine [cytosol] + Na+ [extracellular] + tyrosine [extracellular] → methionine [extracellular] + Na+ [cytosol] + tyrosine [cytosol] | several | - | SLC7A6 | -
HMR_9597 | chloride [extracellular] + methionine [extracellular] + 2 Na+ [extracellular] → chloride [cytosol] + methionine [cytosol] + 2 Na+ [cytosol] | several | - | (ENSG00000087916) or (SLC6A9) | -
HMR_5741 | methionine [cytosol] + Na+ [extracellular] + proline [extracellular] → methionine [extracellular] + Na+ [cytosol] + proline [cytosol] | several | - | SLC7A6 | -
(reversible) | methionine [extracellular] + serine [cytosol] → methionine [cytosol] + serine [extracellular] | several | - | SLC7A5 | -
HMR_5771 | methionine [cytosol] + Na+ [extracellular] + valine [extracellular] → methionine [extracellular] + Na+ [cytosol] + valine [cytosol] | several | - | SLC7A6 | -
(reversible) | methionine [extracellular] + tryptophan [cytosol] → methionine [cytosol] + tryptophan [extracellular] | several | - | SLC7A5 | -
HMR_5786 | methionine [cytosol] + Na+ [extracellular] + threonine [extracellular] → methionine [extracellular] + Na+ [cytosol] + threonine [cytosol] | several | - | SLC7A6 | -
(reversible) | methionine [extracellular] + phenylalanine [cytosol] → methionine [cytosol] + phenylalanine [extracellular] | several | - | SLC7A5 | -
HMR_5943 | methionine [cytosol] + ornithine [extracellular] → methionine [extracellular] + ornithine [cytosol] | several | - | (SLC7A9) or (SLC7A6) or (SLC3A1) | -
(reversible) | methionine [extracellular] + tyrosine [cytosol] → methionine [cytosol] + tyrosine [extracellular] | several | - | SLC7A5 | -
(reversible) | leucine [extracellular] + methionine [cytosol] → leucine [cytosol] + methionine [extracellular] | several | - | (SLC7A5) or (SLC3A2) | -
HMR_5670 | leucine [cytosol] + Na+ [extracellular] + tryptophan [extracellular] → leucine [extracellular] + Na+ [cytosol] + tryptophan [cytosol] | several | - | (SLC7A6) or (SLC7A5) | -
HMR_5874 | leucine [extracellular] + Na+ [extracellular] + ornithine [cytosol] → leucine [cytosol] + Na+ [cytosol] + ornithine [extracellular] | several | - | SLC7A6 | -
HMR_5685 | leucine [cytosol] + Na+ [extracellular] + phenylalanine [extracellular] → leucine [extracellular] + Na+ [cytosol] + phenylalanine [cytosol] | several | - | SLC7A6 | -
HMR_9595 | chloride [extracellular] + leucine [extracellular] + 2 Na+ [extracellular] → chloride [cytosol] + leucine [cytosol] + 2 Na+ [cytosol] | several | - | (ENSG00000087916) or (SLC6A9) | -
HMR_5700 | leucine [cytosol] + Na+ [extracellular] + tyrosine [extracellular] → leucine [extracellular] + Na+ [cytosol] + tyrosine [cytosol] | several | - | SLC7A6 | -
(reversible) | leucine [extracellular] → leucine [cytosol] | several | - | (SLC7A2) or (SLC7A8) or (SLC7A5) or (SLC36A1) or (SLC7A1) or (SLC43A1) or (SLC7A7) or (SLC7A3) or (SLC43A2) or (SLC3A2) | -
HMR_5746 | leucine [cytosol] + Na+ [extracellular] + proline [extracellular] → leucine [extracellular] + Na+ [cytosol] + proline [cytosol] | several | - | SLC7A6 | -
(reversible) | leucine [extracellular] + serine [cytosol] → leucine [cytosol] + serine [extracellular] | several | - | SLC7A5 | -
HMR_5776 | leucine [cytosol] + Na+ [extracellular] + valine [extracellular] → leucine [extracellular] + Na+ [cytosol] + valine [cytosol] | several | - | SLC7A6 | -
(reversible) | leucine [extracellular] + tryptophan [cytosol] → leucine [cytosol] + tryptophan [extracellular] | several | - | SLC7A5 | -
HMR_5791 | leucine [cytosol] + Na+ [extracellular] + threonine [extracellular] → leucine [extracellular] + Na+ [cytosol] + threonine [cytosol] | several | - | SLC7A6 | -
(reversible) | leucine [extracellular] + phenylalanine [cytosol] → leucine [cytosol] + phenylalanine [extracellular] | several | - | (SLC7A5) or (ABCA1) | -
HMR_5948 | leucine [cytosol] + ornithine [extracellular] → leucine [extracellular] + ornithine [cytosol] | several | - | (SLC7A9) or (SLC7A6) or (SLC3A1) | -
(reversible) | leucine [extracellular] + tyrosine [cytosol] → leucine [cytosol] + tyrosine [extracellular] | several | - | SLC7A5 | -
(reversible) | glycine [extracellular] + leucine [cytosol] → glycine [cytosol] + leucine [extracellular] | several | - | SLC7A5 | -
(reversible) | leucine [extracellular] + proline [cytosol] → leucine [cytosol] + proline [extracellular] | several | - | SLC7A5 | -
HMR_5536 | phenylalanine [cytosol] + proline [extracellular] → phenylalanine [extracellular] + proline [cytosol] | several | - | (SLC7A5) or (ABCA1) | -
HMR_5680 | Na+ [extracellular] + phenylalanine [extracellular] + serine [cytosol] → Na+ [cytosol] + phenylalanine [cytosol] + serine [extracellular] | several | - | SLC7A6 | -
HMR_5502 | phenylalanine [cytosol] + serine [extracellular] → phenylalanine [extracellular] + serine [cytosol] | several | - | SLC7A5 | -
HMR_5682 | Na+ [extracellular] + phenylalanine [extracellular] + tryptophan [cytosol] → Na+ [cytosol] + phenylalanine [cytosol] + tryptophan [extracellular] | several | - | SLC7A6 | -
HMR_5523 | phenylalanine [cytosol] + tryptophan [extracellular] → phenylalanine [extracellular] + tryptophan [cytosol] | several | - | SLC7A5 | -
HMR_5683 | Na+ [extracellular] + phenylalanine [extracellular] + tyrosine [cytosol] → Na+ [cytosol] + phenylalanine [cytosol] + tyrosine [extracellular] | several | - | SLC7A6 | -
HMR_5533 | phenylalanine [cytosol] + tyrosine [extracellular] → phenylalanine [extracellular] + tyrosine [cytosol] | several | - | (SLC7A5) or (ABCA1) | -
HMR_5686 | Na+ [extracellular] + phenylalanine [extracellular] + proline [cytosol] → Na+ [cytosol] + phenylalanine [cytosol] + proline [extracellular] | several | - | SLC7A6 | -
HMR_5538 | phenylalanine [cytosol] + valine [extracellular] → phenylalanine [extracellular] + valine [cytosol] | several | - | (SLC7A5) or (ABCA1) | -
HMR_5688 | Na+ [extracellular] + phenylalanine [extracellular] + valine [cytosol] → Na+ [cytosol] + phenylalanine [cytosol] + valine [extracellular] | several | - | SLC7A6 | -
HMR_5539 | phenylalanine [cytosol] + threonine [extracellular] → phenylalanine [extracellular] + threonine [cytosol] | several | - | (SLC7A5) or (ABCA1) | -
HMR_5689 | Na+ [extracellular] + phenylalanine [extracellular] + threonine [cytosol] → Na+ [cytosol] + phenylalanine [cytosol] + threonine [extracellular] | several | - | SLC7A6 | -
HMR_5637 | Na+ [extracellular] + phenylalanine [cytosol] + serine [extracellular] → Na+ [cytosol] + phenylalanine [extracellular] + serine [cytosol] | several | - | (SLC7A6) or (SLC7A5) | -
HMR_5859 | Na+ [extracellular] + ornithine [cytosol] + phenylalanine [extracellular] → Na+ [cytosol] + ornithine [extracellular] + phenylalanine [cytosol] | several | - | SLC7A6 | -
HMR_5094 | ornithine [extracellular] → ornithine [cytosol] | several | - | (SLC7A2) or (SLC38A4) or (SLC7A1) or (SLC7A3) | -
HMR_5844 | Na+ [extracellular] + ornithine [cytosol] + serine [extracellular] → Na+ [cytosol] + ornithine [extracellular] + serine [cytosol] | several | - | SLC7A6 | -
HMR_5942 | ornithine [extracellular] + serine [cytosol] → ornithine [cytosol] + serine [extracellular] | several | - | (SLC7A9) or (SLC7A6) or (SLC3A1) | -
HMR_5854 | Na+ [extracellular] + ornithine [cytosol] + tryptophan [extracellular] → Na+ [cytosol] + ornithine [extracellular] + tryptophan [cytosol] | several | - | SLC7A6 | -
HMR_5944 | ornithine [extracellular] + tryptophan [cytosol] → ornithine [cytosol] + tryptophan [extracellular] | several | - | (SLC7A9) or (SLC7A6) or (SLC3A1) | -
HMR_5864 | Na+ [extracellular] + ornithine [cytosol] + tyrosine [extracellular] → Na+ [cytosol] + ornithine [extracellular] + tyrosine [cytosol] | several | - | SLC7A6 | -
HMR_5945 | ornithine [extracellular] + phenylalanine [cytosol] → ornithine [cytosol] + phenylalanine [extracellular] | several | - | (SLC7A9) or (SLC7A6) or (SLC3A1) | -
HMR_5879 | Na+ [extracellular] + ornithine [cytosol] + proline [extracellular] → Na+ [cytosol] + ornithine [extracellular] + proline [cytosol] | several | - | SLC7A6 | -
HMR_5946 | ornithine [extracellular] + tyrosine [cytosol] → ornithine [cytosol] + tyrosine [extracellular] | several | - | (SLC7A9) or (SLC7A6) or (SLC3A1) | -
HMR_5889 | Na+ [extracellular] + ornithine [cytosol] + valine [extracellular] → Na+ [cytosol] + ornithine [extracellular] + valine [cytosol] | several | - | SLC7A6 | -
HMR_5949 | ornithine [extracellular] + proline [cytosol] → ornithine [cytosol] + proline [extracellular] | several | - | (SLC7A9) or (SLC7A6) or (SLC3A1) | -
HMR_5894 | Na+ [extracellular] + ornithine [cytosol] + threonine [extracellular] → Na+ [cytosol] + ornithine [extracellular] + threonine [cytosol] | several | - | SLC7A6 | -
HMR_5951 | ornithine [extracellular] + valine [cytosol] → ornithine [cytosol] + valine [extracellular] | several | - | (SLC7A9) or (SLC7A6) or (SLC3A1) | -
(reversible) | lysine [extracellular] + ornithine [cytosol] → lysine [cytosol] + ornithine [extracellular] | several | - | (SLC7A6) or (SLC7A5) | -
HMR_5877 | lysine [cytosol] + Na+ [extracellular] + proline [extracellular] → lysine [extracellular] + Na+ [cytosol] + proline [cytosol] | several | - | SLC7A6 | -
HMR_5919 | lysine [extracellular] + valine [cytosol] → lysine [cytosol] + valine [extracellular] | several | - | (SLC7A9) or (SLC7A6) or (SLC3A1) | -
HMR_5887 | lysine [cytosol] + Na+ [extracellular] + valine [extracellular] → lysine [extracellular] + Na+ [cytosol] + valine [cytosol] | several | - | SLC7A6 | -
HMR_5920 | lysine [extracellular] + threonine [cytosol] → lysine [cytosol] + threonine [extracellular] | several | - | (SLC7A9) or (SLC7A6) or (SLC3A1) | -
HMR_5892 | lysine [cytosol] + Na+ [extracellular] + threonine [extracellular] → lysine [extracellular] + Na+ [cytosol] + threonine [cytosol] | several | - | SLC7A6 | -
HMR_8917 | lysine [extracellular] + Na+ [extracellular] → lysine [cytosol] + Na+ [cytosol] | several | - | (ENSG00000087916) or (SLC22A5) | -
HMR_9596 | chloride [extracellular] + lysine [extracellular] + 2 Na+ [extracellular] → chloride [cytosol] + lysine [cytosol] + 2 Na+ [cytosol] | several | - | (ENSG00000087916) or (SLC6A9) | -
HMR_5572 | threonine [cytosol] + valine [extracellular] → threonine [extracellular] + valine [cytosol] | several | - | SLC7A5 | -
HMR_5565 | proline [cytosol] + threonine [extracellular] → proline [extracellular] + threonine [cytosol] | several | - | SLC7A5 | -
HMR_5740 | Na+ [extracellular] + proline [extracellular] + serine [cytosol] → Na+ [cytosol] + proline [cytosol] + serine [extracellular] | several | - | SLC7A6 | -
HMR_5506 | proline [cytosol] + serine [extracellular] → proline [extracellular] + serine [cytosol] | several | - | SLC7A5 | -
HMR_5742 | Na+ [extracellular] + proline [extracellular] + tryptophan [cytosol] → Na+ [cytosol] + proline [cytosol] + tryptophan [extracellular] | several | - | SLC7A6 | -
HMR_5527 | proline [cytosol] + tryptophan [extracellular] → proline [extracellular] + tryptophan [cytosol] | several | - | (SLC7A5) or (ABCA1) | -
HMR_5743 | Na+ [extracellular] + phenylalanine [cytosol] + proline [extracellular] → Na+ [cytosol] + phenylalanine [extracellular] + proline [cytosol] | several | - | SLC7A6 | -
(reversible) | phenylalanine [extracellular] → phenylalanine [cytosol] | several | - | (SLC7A2) or (SLC7A8) or (SLC7A5) or (SLC16A10) or (SLC36A1) or (SLC7A1) or (SLC43A1) or (SLC7A7) or (SLC7A3) or (SLC43A2) or (SLC3A2) | -
HMR_5667 | Na+ [extracellular] + phenylalanine [cytosol] + tryptophan [extracellular] → Na+ [cytosol] + phenylalanine [extracellular] + tryptophan [cytosol] | several | - | (SLC7A6) or (SLC7A5) | -
(reversible) | phenylalanine [extracellular] + serine [cytosol] → phenylalanine [cytosol] + serine [extracellular] | several | - | SLC7A5 | -
HMR_5698 | Na+ [extracellular] + phenylalanine [cytosol] + tyrosine [extracellular] → Na+ [cytosol] + phenylalanine [extracellular] + tyrosine [cytosol] | several | - | SLC7A6 | -
(reversible) | phenylalanine [extracellular] + tryptophan [cytosol] → phenylalanine [cytosol] + tryptophan [extracellular] | several | - | SLC7A5 | -
HMR_5773 | Na+ [extracellular] + phenylalanine [cytosol] + valine [extracellular] → Na+ [cytosol] + phenylalanine [extracellular] + valine [cytosol] | several | - | SLC7A6 | -
(reversible) | phenylalanine [extracellular] + tyrosine [cytosol] → phenylalanine [cytosol] + tyrosine [extracellular] | several | - | (SLC7A5) or (ABCA1) | -
HMR_5788 | Na+ [extracellular] + phenylalanine [cytosol] + threonine [extracellular] → Na+ [cytosol] + phenylalanine [extracellular] + threonine [cytosol] | several | - | SLC7A6 | -
(reversible) | phenylalanine [extracellular] + proline [cytosol] → phenylalanine [cytosol] + proline [extracellular] | several | - | (SLC7A5) or (ABCA1) | -
HMR_5744 | Na+ [extracellular] + proline [extracellular] + tyrosine [cytosol] → Na+ [cytosol] + proline [cytosol] + tyrosine [extracellular] | several | - | SLC7A6 | -
HMR_5544 | proline [cytosol] + tyrosine [extracellular] → proline [extracellular] + tyrosine [cytosol] | several | - | SLC7A5 | -
HMR_5748 | Na+ [extracellular] + proline [extracellular] + valine [cytosol] → Na+ [cytosol] + proline [cytosol] + valine [extracellular] | several | - | SLC7A6 | -
HMR_5564 | proline [cytosol] + valine [extracellular] → proline [extracellular] + valine [cytosol] | several | - | SLC7A5 | -
HMR_5749 | Na+ [extracellular] + proline [extracellular] + threonine [cytosol] → Na+ [cytosol] + proline [cytosol] + threonine [extracellular] | several | - | SLC7A6 | -
HMR_5641 | Na+ [extracellular] + proline [cytosol] + serine [extracellular] → Na+ [cytosol] + proline [extracellular] + serine [cytosol] | several | - | (SLC7A6) or (SLC7A5) | -
HMR_6373 | H+ [extracellular] + proline [extracellular] → H+ [cytosol] + proline [cytosol] | several | - | (SLC36A1) or (SLC36A4) or (SLC36A3) or (SLC36A2) | -
HMR_5671 | Na+ [extracellular] + proline [cytosol] + tryptophan [extracellular] → Na+ [cytosol] + proline [extracellular] + tryptophan [cytosol] | several | - | (SLC7A6) or (SLC7A5) | -
HMR_8938 | 2 Na+ [extracellular] + proline [extracellular] → 2 Na+ [cytosol] + proline [cytosol] | several | - | SLC6A7 | -
HMR_5701 | Na+ [extracellular] + proline [cytosol] + tyrosine [extracellular] → Na+ [cytosol] + proline [extracellular] + tyrosine [cytosol] | several | - | SLC7A6 | -
HMR 9617 | chloride [extracellular] + Na+ [extracellular] + proline [extracellular] → chloride [cytosol] + Na+ [cytosol] + proline [cytosol] | several | - | SLC6A7 | -
HMR_5777 | Na+ [extracellular] + proline [cytosol] + valine [extracellular] → Na+ [cytosol] + proline [extracellular] + valine [cytosol] | several | - | SLC7A6 | -
(reversible) | proline [extracellular] + serine [cytosol] → proline [cytosol] + serine [extracellular] | several | - | SLC7A5 | -
HMR_5792 | Na+ [extracellular] + proline [cytosol] + threonine [extracellular] → Na+ [cytosol] + proline [extracellular] + threonine [cytosol] | several | - | SLC7A6 | -
(reversible) | proline [extracellular] + tryptophan [cytosol] → proline [cytosol] + tryptophan [extracellular] | several | - | (SLC7A5) or (ABCA1) | -
(reversible) | glycine [extracellular] + proline [cytosol] → glycine [cytosol] + proline [extracellular] | several | - | SLC7A5 | -
(reversible) | proline [extracellular] + tyrosine [cytosol] → proline [cytosol] + tyrosine [extracellular] | several | - | SLC7A5 | -
(reversible) | alanine [extracellular] + proline [cytosol] → alanine [cytosol] + proline [extracellular] | several | - | SLC7A5 | -
(reversible) | proline [extracellular] + valine [cytosol] → proline [cytosol] + valine [extracellular] | several | - | SLC7A5 | -
(reversible) | methionine [extracellular] + proline [cytosol] → methionine [cytosol] + proline [extracellular] | several | - | SLC7A5 | -
(reversible) | proline [extracellular] + threonine [cytosol] → proline [cytosol] + threonine [extracellular] | several | - | SLC7A5 | -
(reversible) | cysteine [extracellular] + proline [cytosol] → cysteine [cytosol] + proline [extracellular] | several | - | SLC7A5 | -
HMR_5785 | Na+ [extracellular] + serine [cytosol] + threonine [extracellular] → Na+ [cytosol] + serine [extracellular] + threonine [cytosol] | several | - | (SLC7A6) or (SLC1A5) or (SLC1A4) | -
HMR_5636 | Na+ [extracellular] + serine [extracellular] + tryptophan [cytosol] → Na+ [cytosol] + serine [cytosol] + tryptophan [extracellular] | several | - | (SLC7A6) or (SLC7A5) | -
HMR_5503 | serine [cytosol] + tyrosine [extracellular] → serine [extracellular] + tyrosine [cytosol] | several | - | SLC7A5 | -
HMR_5638 | Na+ [extracellular] + serine [extracellular] + tyrosine [cytosol] → Na+ [cytosol] + serine [cytosol] + tyrosine [extracellular] | several | - | (SLC7A6) or (SLC7A5) | -
HMR_5508 | serine [cytosol] + valine [extracellular] → serine [extracellular] + valine [cytosol] | several | - | SLC7A5 | -
HMR_5643 | Na+ [extracellular] + serine [extracellular] + valine [cytosol] → Na+ [cytosol] + serine [cytosol] + valine [extracellular] | several | - | (SLC7A6) or (SLC7A5) | -
HMR_5665 | Na+ [extracellular] + serine [cytosol] + tryptophan [extracellular] → Na+ [cytosol] + serine [extracellular] + tryptophan [cytosol] | several | - | (SLC7A6) or (SLC7A5) | -
HMR_5644 | Na+ [extracellular] + serine [extracellular] + threonine [cytosol] → Na+ [cytosol] + serine [cytosol] + threonine [extracellular] | several | - | (SLC7A6) or (SLC1A5) or (SLC1A4) | -

Subsystem: Transport, extracellular